Carnobacterium_maltaromaticum_S42_bc37_testmultiplegenomes (TheMEMOLab/SalmonMicrobialGenomeAtlas_SMGA): Pyrimidine synthesis
Organism: Carnobacterium maltaromaticum
21 reactions and 13 genes.

1. Carbamoyl-Phosphate Synthase (Glutamine-Hydrolysing), EC 6.3.5.5
   2 ATP + L-glutamine + H2O + Bicarbonate => 2 ADP + Carbamoyl phosphate + L-glutamate + 2 H+ + phosphate  (cytosol)
   Genes: (Carnobacterium_maltaromaticum_S42_bc37__testmultiplegenomes.RAST.CDS.2003 or Carnobacterium_maltaromaticum_S42_bc37__testmultiplegenomes.RAST.CDS.2002) and Carnobacterium_maltaromaticum_S42_bc37__testmultiplegenomes.RAST.CDS.2004

2. aspartate carbamoyltransferase, EC 2.1.3.2
   L-aspartate + Carbamoyl phosphate => N-Carbamoyl-L-aspartate + H+ + phosphate  (cytosol)
   Genes: Carnobacterium_maltaromaticum_S42_bc37__testmultiplegenomes.RAST.CDS.2006

3. Dihydroorotase, EC 3.5.2.3
   (S)-dihydroorotate + H2O <=> N-Carbamoyl-L-aspartate + H+  (cytosol)
   Genes: Carnobacterium_maltaromaticum_S42_bc37__testmultiplegenomes.RAST.CDS.2005

4. CTP Synthase (Glutamine), EC 6.3.4.2
   ATP + L-glutamine + H2O + UTP => ADP + CTP + L-glutamate + 2 H+ + phosphate  (cytosol)
   Genes: Carnobacterium_maltaromaticum_S42_bc37__testmultiplegenomes.RAST.CDS.3234 or Carnobacterium_maltaromaticum_S42_bc37__testmultiplegenomes.RAST.CDS.3233

5. dihydoorotic acid dehydrogenase NAD
   (S)-dihydroorotate + NAD+ <=> H+ + NADH + Orotate  (cytosol)
   Genes: Carnobacterium_maltaromaticum_S42_bc37__testmultiplegenomes.RAST.CDS.2001 or Carnobacterium_maltaromaticum_S42_bc37__testmultiplegenomes.RAST.CDS.2000

6. Orotidine-5-phosphate pyrophosphate phosphoribosyltransferase
   Orotate + 5-Phospho-alpha-D-ribose 1-diphosphate => Orotidine 5-phosphate + Diphosphate  (cytosol)
   Genes: Carnobacterium_maltaromaticum_S42_bc37__testmultiplegenomes.RAST.CDS.1997

7. Orotidine-5-Phosphate Decarboxylase, EC 4.1.1.23
   H+ + Orotidine 5-phosphate => CO2 + UMP  (cytosol)
   Genes: Carnobacterium_maltaromaticum_S42_bc37__testmultiplegenomes.RAST.CDS.1998 or Carnobacterium_maltaromaticum_S42_bc37__testmultiplegenomes.RAST.CDS.1999

8. Uridine Kinase (ATP:Uridine), EC 2.7.1.213, 2.7.1.48
   ATP + Uridine => ADP + H+ + UMP  (cytosol)
   Genes: Carnobacterium_maltaromaticum_S42_bc37__testmultiplegenomes.RAST.CDS.1571

9. cytidine kinase (dCTP:Cytidine)
   Cytidine + dCTP => CMP + dCDP + H+  (cytosol)
   Genes: Carnobacterium_maltaromaticum_S42_bc37__testmultiplegenomes.RAST.CDS.1571

10. cytidine kinase (dUTP:Cytidine)
   Cytidine + dUTP => CMP + dUDP + H+  (cytosol)
   Genes: Carnobacterium_maltaromaticum_S42_bc37__testmultiplegenomes.RAST.CDS.1571

11. cytidine kinase (dATP:Cytidine)
   Cytidine + dATP => CMP + dADP + H+  (cytosol)
   Genes: Carnobacterium_maltaromaticum_S42_bc37__testmultiplegenomes.RAST.CDS.1571

12. cytidine kinase (dGTP:Cytidine)
   Cytidine + dGTP => CMP + dGDP + H+  (cytosol)
   Genes: Carnobacterium_maltaromaticum_S42_bc37__testmultiplegenomes.RAST.CDS.1571

13. cytidine kinase (dTTP:Cytidine)
   Cytidine + dTTP => CMP + dTDP + H+  (cytosol)
   Genes: Carnobacterium_maltaromaticum_S42_bc37__testmultiplegenomes.RAST.CDS.1571

14. uridine kinase (GTP:Uridine), EC 2.7.1.48
   GTP + Uridine => GDP + H+ + UMP  (cytosol)
   Genes: Carnobacterium_maltaromaticum_S42_bc37__testmultiplegenomes.RAST.CDS.1571

15. uridine kinase (ITP:Uridine), EC 2.7.1.48
   ITP(3-) + Uridine => H+ + IDP(3-) + UMP  (cytosol)
   Genes: Carnobacterium_maltaromaticum_S42_bc37__testmultiplegenomes.RAST.CDS.1571

16. uridine kinase (UTP:Uridine)
   Uridine + UTP => H+ + UDP + UMP  (cytosol)
   Genes: Carnobacterium_maltaromaticum_S42_bc37__testmultiplegenomes.RAST.CDS.1571

17. uridine kinase (dCTP:Uridine)
   dCTP + Uridine => dCDP + H+ + UMP  (cytosol)
   Genes: Carnobacterium_maltaromaticum_S42_bc37__testmultiplegenomes.RAST.CDS.1571

18. uridine kinase (dUTP:Uridine)
   dUTP + Uridine => dUDP + H+ + UMP  (cytosol)
   Genes: Carnobacterium_maltaromaticum_S42_bc37__testmultiplegenomes.RAST.CDS.1571

19. uridine kinase (dATP:Uridine)
   dATP + Uridine => dADP + H+ + UMP  (cytosol)
   Genes: Carnobacterium_maltaromaticum_S42_bc37__testmultiplegenomes.RAST.CDS.1571

20. uridine kinase (dGTP:Uridine)
   dGTP + Uridine => dGDP + H+ + UMP  (cytosol)
   Genes: Carnobacterium_maltaromaticum_S42_bc37__testmultiplegenomes.RAST.CDS.1571

21. uridine kinase (dTTP:Uridine)
   dTTP + Uridine => dTDP + H+ + UMP  (cytosol)
   Genes: Carnobacterium_maltaromaticum_S42_bc37__testmultiplegenomes.RAST.CDS.1571